SRR9220115.asm1 (Gibbons-Lab/2021_microbiome_course_data): Polyprenyl Metabolism
Organism: an organism or community that the file does not name
6 reactions and 4 genes.
The model file names no subsystems; reactions are grouped by the subsystem or pathway that their identifiers have in BiGG, VMH, KEGG or MetaCyc, so a group may be only a fragment of its pathway.

1. HMEDS
   2-C-methyl-D-erythritol 2,4-cyclodiphosphate + 2 Reduced ferredoxin -> 2 Oxidized ferredoxin + H2O + Hmbpp c  (cytosol)
   Genes: k141_96_62

2. HMEDR
   2 H+ + Hmbpp c + NADH -> H2O + Isopentenyl diphosphate + NAD+  (cytosol)
   Genes: k141_300_82

3. Decaprenyl synthase, EC 2.5.1.91
   Farnesyl diphosphate + 7 Isopentenyl diphosphate -> All trans Decaprenyl diphosphate + 7 Diphosphate  (cytosol)
   Genes: k141_29_39 or k141_81_36

4. Undecaprenyl-diphosphate synthase
   All trans Decaprenyl diphosphate + Isopentenyl diphosphate + H+ -> Diphosphate + Undecaprenyl diphosphate  (cytosol)
   Genes: k141_29_39

5. IPDPUDCT
   Geranylgeranyl diphosphate + 7 Isopentenyl diphosphate + H+ -> 7 Diphosphate + Undecaprenyl diphosphate  (cytosol)
   Genes: k141_29_39

6. 2C-methyl-D-erythritol 2,4 cyclodiphosphate dehydratase
   2-C-methyl-D-erythritol 2,4-cyclodiphosphate + H+ -> 1-hydroxy-2-methyl-2-(E)-butenyl 4-diphosphate + H2O  (cytosol)
   Genes: k141_96_62

Genes: k141_29_39, k141_81_36, k141_300_82, k141_96_62